A KEGG organism pathway
Organism: Myxococcus xanthus (Prokaryotes > Bacteria > Myxococcota > Myxococcus) (part 3 of 3)
The steps and any description are KEGG's general ones. This genome's genes are matched to them by orthology.

## Further reactions
sn-Glycerol 3-phosphate <=> Glycerone phosphate. sn-Glycerol 3-phosphate + NAD+ <=> Glycerone phosphate + NADH + H+ (R00842, EC 1.1.1.94). Catalysed by glycerol-3-phosphate dehydrogenase (NAD(P)+): gpsA (MXAN_1354).
sn-Glycerol 3-phosphate <=> Glycerone phosphate. sn-Glycerol 3-phosphate + NADP+ <=> Glycerone phosphate + NADPH + H+ (R00844, EC 1.1.1.94). Catalysed by glycerol-3-phosphate dehydrogenase (NAD(P)+): gpsA.
sn-Glycerol 3-phosphate <=> Glycerone phosphate. sn-Glycerol 3-phosphate + FAD <=> Glycerone phosphate + FADH2 (R00848, EC 1.1.5.3). Catalysed by glycerol-3-phosphate dehydrogenase: glpD (MXAN_7329).
sn-Glycerol 3-phosphate <=> 1-Acyl-sn-glycerol 3-phosphate. sn-Glycerol 3-phosphate + Acyl-CoA <=> 1-Acyl-sn-glycerol 3-phosphate + CoA (R00851, EC 2.3.1.15). Catalysed by glycerol-3-phosphate O-acyltransferase: MXAN_3288; glycerol-3-phosphate O-acyltransferase / dihydroxyacetone phosphate acyltransferase: MXAN_5761.
sn-Glycerol 3-phosphate <=> 1-Acyl-sn-glycerol 3-phosphate. Acyl phosphate + sn-Glycerol 3-phosphate <=> 1-Acyl-sn-glycerol 3-phosphate + Orthophosphate (R12241, EC 2.3.1.275). Catalysed by acyl phosphate:glycerol-3-phosphate acyltransferase: MXAN_1457.
D-Ribulose 5-phosphate <=> D-Xylulose 5-phosphate (R01529, EC 5.1.3.1). Catalysed by ribulose-phosphate 3-epimerase: rpe (MXAN_6297).
3-Methoxy-4-hydroxy-5-polyprenylbenzoate <=> 2-Polyprenyl-6-methoxyphenol. 3-Methoxy-4-hydroxy-5-polyprenylbenzoate <=> 2-Polyprenyl-6-methoxyphenol + CO2 (R08772, EC 4.1.1.130). Catalysed by 4-hydroxy-3-methoxy-5-polyprenylbenzoate decarboxylase: MXAN_1114.
2-Polyprenyl-6-methoxy-1,4-benzoquinone <=> 2-Polyprenyl-3-methyl-6-methoxy-1,4-benzoquinone. 2-Polyprenyl-6-methoxy-1,4-benzoquinone + S-Adenosyl-L-methionine <=> 2-Polyprenyl-3-methyl-6-methoxy-1,4-benzoquinone + S-Adenosyl-L-homocysteine (R08774). Catalysed by demethylmenaquinone methyltransferase / 2-methoxy-6-polyprenyl-1,4-benzoquinol methylase: ubiE.
D-Fructose 6-phosphate <=> D-Fructose 1,6-bisphosphate. ATP + D-Fructose 6-phosphate <=> ADP + D-Fructose 1,6-bisphosphate (R00756, EC 2.7.1.11). Catalysed by 6-phosphofructokinase 2: pfkB (MXAN_2372); ATP-dependent phosphofructokinase / diphosphate-dependent phosphofructokinase: pfkA (MXAN_4016), pfkA (MXAN_6373).
D-Fructose 1,6-bisphosphate <=> Glycerone phosphate + D-Glyceraldehyde 3-phosphate (R01068, EC 4.1.2.13). Catalysed by fructose-bisphosphate aldolase, class I: MXAN_3743.
D-Glyceraldehyde 3-phosphate <=> Glycerone phosphate (R01015, EC 5.3.1.1). Catalysed by triosephosphate isomerase (TIM): tpiA (MXAN_2817).
D-Glyceraldehyde 3-phosphate <=> 3-Phospho-D-glyceroyl phosphate. D-Glyceraldehyde 3-phosphate + Orthophosphate + NAD+ <=> 3-Phospho-D-glyceroyl phosphate + NADH + H+ (R01061, EC 1.2.1.12). Catalysed by glyceraldehyde 3-phosphate dehydrogenase (phosphorylating): gapA (MXAN_2815).
D-Glyceraldehyde 3-phosphate + D-Fructose 6-phosphate <=> D-Erythrose 4-phosphate + D-Xylulose 5-phosphate. D-Fructose 6-phosphate + D-Glyceraldehyde 3-phosphate <=> D-Erythrose 4-phosphate + D-Xylulose 5-phosphate (R01067, EC 2.2.1.1). Catalysed by transketolase: tkt (MXAN_7358).
D-Glyceraldehyde 3-phosphate + Sedoheptulose 7-phosphate <=> D-Xylulose 5-phosphate + D-Ribose 5-phosphate. Sedoheptulose 7-phosphate + D-Glyceraldehyde 3-phosphate <=> D-Ribose 5-phosphate + D-Xylulose 5-phosphate (R01641, EC 2.2.1.1). Catalysed by transketolase: tkt.
D-Ribose 5-phosphate <=> 5-Phospho-alpha-D-ribose 1-diphosphate. ATP + D-Ribose 5-phosphate <=> AMP + 5-Phospho-alpha-D-ribose 1-diphosphate (R01049, EC 2.7.6.1). Catalysed by ribose-phosphate pyrophosphokinase: prs (MXAN_5075), MXAN_7156.
D-Ribose 5-phosphate <=> D-Ribulose 5-phosphate (R01056, EC 5.3.1.6). Catalysed by ribose 5-phosphate isomerase A: rpiA (MXAN_5489); ribose 5-phosphate isomerase B: rpiB (MXAN_4767).
D-Glyceraldehyde 3-phosphate + Sedoheptulose 7-phosphate <=> D-Erythrose 4-phosphate + D-Fructose 6-phosphate. Sedoheptulose 7-phosphate + D-Glyceraldehyde 3-phosphate <=> D-Erythrose 4-phosphate + D-Fructose 6-phosphate (R08575, EC 2.2.1.2). Catalysed by transaldolase: MXAN_5922.
D-Fructose 6-phosphate <=> D-Fructose 1,6-bisphosphate. Diphosphate + D-Fructose 6-phosphate <=> Orthophosphate + D-Fructose 1,6-bisphosphate (R00764, EC 2.7.1.90). Catalysed by ATP-dependent phosphofructokinase / diphosphate-dependent phosphofructokinase: pfkA.
L-2-Aminoadipate <=> 2-Oxoadipate. L-2-Aminoadipate + 2-Oxoglutarate <=> 2-Oxoadipate + L-Glutamate (R01939, EC 2.6.1.39). Catalysed by 2-aminoadipate transaminase: MXAN_0212.
2-Oxoadipate <=> Glutaryl-CoA. 2-Oxoadipate + CoA + NAD+ <=> Glutaryl-CoA + CO2 + NADH + H+ (R01933, EC 1.2.1.-). Catalysed by dihydrolipoyl dehydrogenase: lpdA; 2-oxoglutarate dehydrogenase E2 component (dihydrolipoamide succinyltransferase): sucB.
Indole <=> L-Tryptophan. L-Serine + Indole <=> L-Tryptophan + H2O (R00674, EC 4.2.1.20). Catalysed by tryptophan synthase alpha chain: trpA; tryptophan synthase beta chain: trpB.
L-Arginine <=> L-Citrulline. L-Arginine + H2O <=> L-Citrulline + Ammonia (R00552, EC 3.5.3.6). Catalysed by arginine deiminase: MXAN_4401.
L-Arginine <=> Agmatine. L-Arginine <=> Agmatine + CO2 (R00566, EC 4.1.1.19). Catalysed by arginine decarboxylase: speA (MXAN_2742).
Agmatine <=> Putrescine. Agmatine + H2O <=> Putrescine + Urea (R01157, EC 3.5.3.11). Catalysed by agmatinase: MXAN_4431.
Propanoyl-CoA <=> (S)-Methylmalonyl-CoA. ATP + Propanoyl-CoA + HCO3- <=> ADP + Orthophosphate + (S)-Methylmalonyl-CoA (R01859, EC 6.4.1.3). Catalysed by propionyl-CoA carboxylase beta subunit: pccB (MXAN_1113).
Isocitrate <=> 2-Oxoglutarate. Isocitrate + NAD+ <=> 2-Oxoglutarate + CO2 + NADH + H+ (R00709, EC 1.1.1.41). Catalysed by isocitrate dehydrogenase (NAD+): MXAN_6337.
Isocitrate <=> Oxalosuccinate. Isocitrate + NADP+ <=> Oxalosuccinate + NADPH + H+ (R01899, EC 1.1.1.42). Catalysed by isocitrate dehydrogenase: icd (MXAN_3537).
Oxalosuccinate <=> 2-Oxoglutarate. Oxalosuccinate <=> 2-Oxoglutarate + CO2 (R00268, EC 1.1.1.42). Catalysed by isocitrate dehydrogenase: icd.
(S)-Malate <=> Fumarate. (S)-Malate <=> Fumarate + H2O (R01082, EC 4.2.1.2). Catalysed by fumarate hydratase, class I: fumB (MXAN_3162); fumarate hydratase, class II: fumC (MXAN_6439).
D-Glucose 1-phosphate <=> alpha-D-Glucose 6-phosphate (R00959, EC 5.4.2.2). Catalysed by phosphoglucomutase: pgm (MXAN_4888); phosphomannomutase / phosphoglucomutase: algC.
alpha-D-Glucose 6-phosphate <=> beta-D-Glucose 6-phosphate (R02739, EC 5.3.1.9). Catalysed by glucose-6-phosphate isomerase: pgi (MXAN_6908).
beta-D-Glucose 6-phosphate <=> D-Glucono-1,5-lactone 6-phosphate. beta-D-Glucose 6-phosphate + NADP+ <=> D-Glucono-1,5-lactone 6-phosphate + NADPH + H+ (R02736, EC 1.1.1.363, 1.1.1.49). Catalysed by glucose-6-phosphate 1-dehydrogenase: zwf (MXAN_0953).
D-Glucono-1,5-lactone 6-phosphate <=> 6-Phospho-D-gluconate. D-Glucono-1,5-lactone 6-phosphate + H2O <=> 6-Phospho-D-gluconate (R02035, EC 3.1.1.31). Catalysed by 6-phosphogluconolactonase: pgl (MXAN_0952).
6-Phospho-D-gluconate <=> D-Ribulose 5-phosphate. 6-Phospho-D-gluconate + NADP+ <=> D-Ribulose 5-phosphate + CO2 + NADPH + H+ (R01528, EC 1.1.1.44). Catalysed by 6-phosphogluconate dehydrogenase: gnd (MXAN_0951).
6-Phospho-D-gluconate <=> D-Ribulose 5-phosphate. 6-Phospho-D-gluconate + NAD+ <=> D-Ribulose 5-phosphate + CO2 + NADH + H+ (R10221, EC 1.1.1.343). Catalysed by 6-phosphogluconate dehydrogenase: gnd.
beta-D-Glucose 6-phosphate <=> D-Glucono-1,5-lactone 6-phosphate. beta-D-Glucose 6-phosphate + NAD+ <=> D-Glucono-1,5-lactone 6-phosphate + NADH + H+ (R10907, EC 1.1.1.363). Catalysed by glucose-6-phosphate 1-dehydrogenase: zwf.
alpha-D-Glucose 6-phosphate <=> beta-D-Fructose 6-phosphate (R02740, EC 5.3.1.9). Catalysed by glucose-6-phosphate isomerase: pgi.
alpha-D-Glucose 6-phosphate <=> D-Fructose 6-phosphate (R13199, EC 5.3.1.9). Catalysed by glucose-6-phosphate isomerase: pgi.
D-Glucose 1-phosphate <=> D-Glucose 6-phosphate (R08639, EC 5.4.2.2). Catalysed by phosphoglucomutase: pgm; phosphomannomutase / phosphoglucomutase: algC.
D-Glucose 6-phosphate <=> D-Glucose. ATP + D-Glucose <=> ADP + D-Glucose 6-phosphate (R00299, EC 2.7.1.2). Catalysed by glucokinase: glkA (MXAN_1039), glcK (MXAN_6497).
D-Gluconic acid <=> 6-Phospho-D-gluconate. ATP + D-Gluconic acid <=> ADP + 6-Phospho-D-gluconate (R01737, EC 2.7.1.12). Catalysed by gluconokinase: idnK (MXAN_0616).
D-Glucose 6-phosphate <=> D-Fructose 6-phosphate (R00771, EC 5.3.1.9). Catalysed by glucose-6-phosphate isomerase: pgi.
D-Glucose 6-phosphate <=> 1D-myo-Inositol 3-phosphate (R07324, EC 5.5.1.4). Catalysed by myo-inositol-1-phosphate synthase: MXAN_0452.
1D-myo-Inositol 3-phosphate <=> myo-Inositol. 1D-myo-Inositol 3-phosphate + H2O <=> myo-Inositol + Orthophosphate (R01187, EC 3.1.3.25). Catalysed by myo-inositol-1(or 4)-monophosphatase: suhB (MXAN_1914).
1D-myo-Inositol 3-phosphate <=> myo-Inositol. ATP + myo-Inositol <=> ADP + 1D-myo-Inositol 3-phosphate (R07279, EC 2.7.1.64). Catalysed by 1D-myo-inositol 3-kinase: MXAN_0768.
Starch <=> D-Glucose 1-phosphate. Starch + Orthophosphate <=> Amylose + D-Glucose 1-phosphate (R02111, EC 2.4.1.1). Catalysed by glycogen phosphorylase: glgP (MXAN_5831); 4-alpha-glucanotransferase: MXAN_0529, malQ (MXAN_6463).
Starch <=> Maltose + Dextrin. Starch <=> Dextrin + Maltose (R02112, EC 3.2.1.1). Catalysed by maltose alpha-D-glucosyltransferase / alpha-amylase: treS (MXAN_3684).
Maltodextrin <=> Maltose. Maltodextrin + H2O <=> Maltose (R11262, EC 3.2.1.1). Catalysed by maltose alpha-D-glucosyltransferase / alpha-amylase: treS.
3,4-Dihydroanhydrorhodovibrin <=> 3',4'-Dihydrorhodovibrin. 3,4-Dihydroanhydrorhodovibrin + H2O <=> 3',4'-Dihydrorhodovibrin (R07528, EC 4.2.1.131). Catalysed by carotenoid 1,2-hydratase: MXAN_0898.
L-Homoserine <=> O-Succinyl-L-homoserine. Succinyl-CoA + L-Homoserine <=> CoA + O-Succinyl-L-homoserine (R01777, EC 2.3.1.46). Catalysed by homoserine O-acetyltransferase/O-succinyltransferase: MXAN_5902.
O-Succinyl-L-homoserine <=> Succinate + L-Cystathionine. O-Succinyl-L-homoserine + L-Cysteine <=> L-Cystathionine + Succinate (R03260, EC 2.5.1.48). Catalysed by cystathionine gamma-synthase: MXAN_0970, MXAN_1955.
Succinate <=> Succinyl-CoA. ATP + Succinate + CoA <=> ADP + Orthophosphate + Succinyl-CoA (R00405, EC 6.2.1.5). Catalysed by succinyl-CoA synthetase alpha subunit: sucD (MXAN_3542); succinyl-CoA synthetase beta subunit: sucC (MXAN_3541).
Succinate <=> Fumarate. Quinone + Succinate <=> Hydroquinone + Fumarate (R02164, EC 1.3.5.1). Catalysed by succinate dehydrogenase flavoprotein subunit: sdhA (MXAN_3539), frdA (MXAN_5224); succinate dehydrogenase iron-sulfur subunit: sdhB (MXAN_3540), frdB (MXAN_5222); succinate dehydrogenase cytochrome b subunit: sdhC (MXAN_1072), frdC (MXAN_5225).
L-Threonine <=> Glycine. L-Threonine <=> Glycine + Acetaldehyde (R00751, EC 4.1.2.48). Catalysed by threonine aldolase: MXAN_1432.
L-Threonine <=> 2-Oxobutanoate. L-Threonine <=> 2-Oxobutanoate + Ammonia (R00996, EC 4.3.1.19). Catalysed by threonine dehydratase: ilvA; L-serine/L-threonine ammonia-lyase: MXAN_6166.
Chlorobactene <=> Hydroxychlorobactene. Chlorobactene + H2O <=> Hydroxychlorobactene (R07543, EC 4.2.1.131). Catalysed by carotenoid 1,2-hydratase: MXAN_0898.
(3R,2'S)-Myxol 2'-alpha-L-fucoside <=> (3S,2'S)-4-Ketomyxol 2'-alpha-L-fucoside. (3R,2'S)-Myxol 2'-alpha-L-fucoside + 2 Reduced acceptor + 2 Oxygen <=> (3S,2'S)-4-Ketomyxol 2'-alpha-L-fucoside + 2 Acceptor + 3 H2O (R07557, EC 1.14.99.64). Catalysed by beta-carotene/zeaxanthin 4-ketolase: MXAN_6049.
beta-Citronellol <=> (R)-(+)-Citronellal. beta-Citronellol + NAD+ <=> (R)-(+)-Citronellal + NADH + H+ (R10125, EC 1.1.1.-). Catalysed by citronellol/citronellal dehydrogenase: MXAN_0078; citronellol/citronellal dehydrogenase: MXAN_7310.
Links 3'-Hydroxyechinenone and Phoenicoxanthin. 3'-Hydroxyechinenone + 2 Reduced acceptor + 2 Oxygen <=> Phoenicoxanthin + 2 Acceptor + 3 H2O (R07566, EC 1.14.99.64). Catalysed by beta-carotene/zeaxanthin 4-ketolase: MXAN_6049.
Adonixanthin <=> Astaxanthin. Adonixanthin + 2 Reduced acceptor + 2 Oxygen <=> Astaxanthin + 2 Acceptor + 3 H2O (R07573, EC 1.14.99.64). Catalysed by beta-carotene/zeaxanthin 4-ketolase: MXAN_6049.
3-Hydroxyechinenone <=> Phoenicoxanthin. 3-Hydroxyechinenone + 2 Reduced acceptor + 2 Oxygen <=> Phoenicoxanthin + 2 Acceptor + 3 H2O (R07567, EC 1.14.99.63). Catalysed by beta-carotene/zeaxanthin 4-ketolase: MXAN_6049.
Zeaxanthin <=> Adonixanthin. Zeaxanthin + 2 Reduced acceptor + 2 Oxygen <=> Adonixanthin + 2 Acceptor + 3 H2O (R07571, EC 1.14.99.64). Catalysed by beta-carotene/zeaxanthin 4-ketolase: MXAN_6049.
Links beta-Cryptoxanthin and 3'-Hydroxyechinenone. beta-Cryptoxanthin + 2 Reduced acceptor + 2 Oxygen <=> 3'-Hydroxyechinenone + 2 Acceptor + 3 H2O (R07564, EC 1.14.99.63). Catalysed by beta-carotene/zeaxanthin 4-ketolase: MXAN_6049.
beta-Cryptoxanthin <=> 3-Hydroxyechinenone. beta-Cryptoxanthin + 2 Reduced acceptor + 2 Oxygen <=> 3-Hydroxyechinenone + 2 Acceptor + 3 H2O (R07565, EC 1.14.99.64). Catalysed by beta-carotene/zeaxanthin 4-ketolase: MXAN_6049.
Fe-coproporphyrin III <=> Coproporphyrin III. Fe-coproporphyrin III + 2 H+ <=> Coproporphyrin III + Fe2+ (R11329, EC 4.99.1.9). Catalysed by protoporphyrin/coproporphyrin ferrochelatase: hemH.
Aminofructose 6-phosphate <=> Iminoerythrose 4-phosphate. Aminofructose 6-phosphate + D-Ribose 5-phosphate <=> Iminoerythrose 4-phosphate + Sedoheptulose 7-phosphate (R06590, EC 2.2.1.1). Catalysed by transketolase: tkt.
AMP <=> ADP. ATP + AMP <=> 2 ADP (R00127, EC 2.7.4.3). Catalysed by adenylate kinase: adk (MXAN_3320).
IMP <=> 1-(5'-Phosphoribosyl)-5-formamido-4-imidazolecarboxamide. IMP + H2O <=> 1-(5'-Phosphoribosyl)-5-formamido-4-imidazolecarboxamide (R01127, EC 3.5.4.10). Catalysed by phosphoribosylaminoimidazolecarboxamide formyltransferase / IMP cyclohydrolase: purH (MXAN_2914).
IMP <=> Xanthosine 5'-phosphate. IMP + NAD+ + H2O <=> Xanthosine 5'-phosphate + NADH + H+ (R01130, EC 1.1.1.205). Catalysed by IMP dehydrogenase: guaB (MXAN_3777).
Xanthosine 5'-phosphate <=> Xanthine. Xanthosine 5'-phosphate + Diphosphate <=> Xanthine + 5-Phospho-alpha-D-ribose 1-diphosphate (R02142, EC 2.4.2.8). Catalysed by hypoxanthine phosphoribosyltransferase: hpt (MXAN_5070).
Xanthosine 5'-phosphate <=> Xanthosine. Xanthosine 5'-phosphate + H2O <=> Xanthosine + Orthophosphate (R02719, EC 3.1.3.5). Catalysed by 5'-nucleotidase: MXAN_5325, MXAN_5361; 5'/3'-nucleotidase: surE (MXAN_4450); 5'-nucleotidase / UDP-sugar diphosphatase: MXAN_2236, MXAN_2470, MXAN_2661, MXAN_4364.
Xanthosine <=> Xanthine. Xanthosine + Orthophosphate <=> Xanthine + alpha-D-Ribose 1-phosphate (R02297, EC 2.4.2.1). Catalysed by purine-nucleoside phosphorylase: deoD (MXAN_2306).
L-Asparagine <=> L-Aspartate. L-Asparagine + H2O <=> L-Aspartate + Ammonia (R00485, EC 3.5.1.1). Catalysed by L-asparaginase: ansA (MXAN_5198); L-asparaginase / beta-aspartyl-peptidase: MXAN_1160.
Sulfate <=> Adenylyl sulfate. ATP + Sulfate <=> Diphosphate + Adenylyl sulfate (R00529, EC 2.7.7.4). Catalysed by sulfate adenylyltransferase subunit 1: cysN (MXAN_2336); sulfate adenylyltransferase subunit 2: cysD (MXAN_2337).
L-Asparagine <=> L-Aspartate. ATP + L-Aspartate + L-Glutamine + H2O <=> AMP + Diphosphate + L-Asparagine + L-Glutamate (R00578, EC 6.3.5.4). Catalysed by asparagine synthase (glutamine-hydrolysing): MXAN_0301.
N-Acetylornithine <=> L-Ornithine. N-Acetylornithine + H2O <=> Acetate + L-Ornithine (R00669, EC 3.5.1.16). Catalysed by acetylornithine deacetylase: argE (MXAN_1012), MXAN_5106.
Ethanol <=> Acetaldehyde. Ethanol + NADP+ <=> Acetaldehyde + NADPH + H+ (R00746, EC 1.1.1.2). Catalysed by alcohol dehydrogenase (NADP+): MXAN_7323.
Ethanol <=> Acetaldehyde. Ethanol + NAD+ <=> Acetaldehyde + NADH + H+ (R00754, EC 1.1.1.1). Catalysed by S-(hydroxymethyl)glutathione dehydrogenase / alcohol dehydrogenase: MXAN_7094; alcohol dehydrogenase, propanol-preferring: MXAN_0456; alcohol / (R,R)-butanediol / aldehyde dehydrogenase: adh.
5-Phosphoribosylamine <=> 5-Phospho-alpha-D-ribose 1-diphosphate. 5-Phosphoribosylamine + Diphosphate + L-Glutamate <=> L-Glutamine + 5-Phospho-alpha-D-ribose 1-diphosphate + H2O (R01072, EC 2.4.2.14). Catalysed by amidophosphoribosyltransferase: purF (MXAN_1103).
L-Leucine <=> 4-Methyl-2-oxopentanoate. L-Leucine + H2O + NAD+ <=> 4-Methyl-2-oxopentanoate + Ammonia + NADH + H+ (R01088, EC 1.4.1.9). Catalysed by leucine dehydrogenase: MXAN_1074.
L-Leucine <=> 4-Methyl-2-oxopentanoate. L-Leucine + 2-Oxoglutarate <=> 4-Methyl-2-oxopentanoate + L-Glutamate (R01090, EC 2.6.1.42). Catalysed by branched-chain amino acid aminotransferase: ilvE.
Butanoyl-CoA <=> Crotonoyl-CoA. Butanoyl-CoA + FAD <=> FADH2 + Crotonoyl-CoA (R01175, EC 1.3.3.6, 1.3.8.1, 1.3.8.7). Catalysed by acyl-CoA oxidase: MXAN_6432; butyryl-CoA dehydrogenase: MXAN_3797; acyl-CoA dehydrogenase: MXAN_2379, MXAN_3048, MXAN_5895, MXAN_5921.
beta-D-Glucose <=> beta-D-Glucose 6-phosphate. ATP + beta-D-Glucose <=> ADP + beta-D-Glucose 6-phosphate (R01600, EC 2.7.1.2). Catalysed by glucokinase: glkA, glcK.
Apo-[acyl-carrier protein] <=> Acyl-carrier protein. CoA + Apo-[acyl-carrier protein] <=> Adenosine 3',5'-bisphosphate + Acyl-carrier protein (R01625, EC 2.7.8.7). Catalysed by holo-[acyl-carrier protein] synthase: acpS (MXAN_4350).
alpha-D-Glucose <=> alpha-D-Glucose 6-phosphate. ATP + alpha-D-Glucose <=> ADP + alpha-D-Glucose 6-phosphate (R01786, EC 2.7.1.2). Catalysed by glucokinase: glkA, glcK.
(S)-3-Hydroxybutanoyl-CoA <=> Acetoacetyl-CoA. (S)-3-Hydroxybutanoyl-CoA + NAD+ <=> Acetoacetyl-CoA + NADH + H+ (R01975, EC 1.1.1.35). Catalysed by 3-hydroxyacyl-CoA dehydrogenase / enoyl-CoA hydratase / 3-hydroxybutyryl-CoA epimerase: fadJ (MXAN_5371), fadJ (MXAN_6987).
N-Acetylornithine <=> N-Acetyl-L-glutamate 5-semialdehyde. N-Acetylornithine + 2-Oxoglutarate <=> N-Acetyl-L-glutamate 5-semialdehyde + L-Glutamate (R02283, EC 2.6.1.11). Catalysed by acetylornithine/N-succinyldiaminopimelate aminotransferase: argD (MXAN_3014).
Prunasin <=> Mandelonitrile. Prunasin + H2O <=> Mandelonitrile + D-Glucose (R02558, EC 3.2.1.21). Catalysed by beta-glucosidase: bglA, MXAN_6555.
Long-chain acyl-CoA <=> Long-chain alcohol. Long-chain acyl-CoA + 2 NADPH + 2 H+ <=> Long-chain alcohol + 2 NADP+ + CoA (R10104, EC 1.2.1.84). Catalysed by alcohol-forming fatty acyl-CoA reductase: MXAN_1675.
Long-chain alcohol <=> Wax ester. Long-chain acyl-CoA + Long-chain alcohol <=> CoA + Wax ester (R13459, EC 2.3.1.75). Catalysed by wax synthase / diacylglycerol O-acyltransferase: MXAN_1127.
(R,R)-Butane-2,3-diol <=> (R)-Acetoin. (R,R)-Butane-2,3-diol + NAD+ <=> (R)-Acetoin + NADH + H+ (R02946, EC 1.1.1.4). Catalysed by alcohol / (R,R)-butanediol / aldehyde dehydrogenase: adh.
Prunasin <=> Amygdalin. Prunasin + D-Glucose <=> Amygdalin + H2O (R02985, EC 3.2.1.21). Catalysed by beta-glucosidase: bglA, MXAN_6555.
(S)-3-Hydroxybutanoyl-CoA <=> Crotonoyl-CoA. (S)-3-Hydroxybutanoyl-CoA <=> Crotonoyl-CoA + H2O (R03026, EC 4.2.1.150, 4.2.1.17). Catalysed by short-chain-enoyl-CoA hydratase: crt (MXAN_3799); 3-hydroxyacyl-CoA dehydrogenase / enoyl-CoA hydratase / 3-hydroxybutyryl-CoA epimerase: fadJ.
(S)-2-Methylbutanoyl-CoA <=> 2-Methylbut-2-enoyl-CoA. (S)-2-Methylbutanoyl-CoA + Acceptor <=> 2-Methylbut-2-enoyl-CoA + Reduced acceptor (R03172, EC 1.3.8.1, 1.3.8.7). Catalysed by butyryl-CoA dehydrogenase: MXAN_3797; acyl-CoA dehydrogenase: MXAN_2379, MXAN_3048, MXAN_5895, MXAN_5921.
5-Phosphoribosylamine <=> 5'-Phosphoribosylglycinamide. ATP + 5-Phosphoribosylamine + Glycine <=> ADP + Orthophosphate + 5'-Phosphoribosylglycinamide (R04144, EC 6.3.4.13). Catalysed by phosphoribosylamine---glycine ligase: purD (MXAN_2916).
5'-Phosphoribosylglycinamide <=> 5'-Phosphoribosyl-N-formylglycinamide. 10-Formyltetrahydrofolate + 5'-Phosphoribosylglycinamide <=> Tetrahydrofolate + 5'-Phosphoribosyl-N-formylglycinamide (R04325, EC 2.1.2.2). Catalysed by phosphoribosylglycinamide formyltransferase 1: purN (MXAN_2700).
5'-Phosphoribosyl-N-formylglycinamide <=> 2-(Formamido)-N1-(5'-phosphoribosyl)acetamidine. ATP + 5'-Phosphoribosyl-N-formylglycinamide + L-Glutamine + H2O <=> ADP + Orthophosphate + 2-(Formamido)-N1-(5'-phosphoribosyl)acetamidine + L-Glutamate (R04463, EC 6.3.5.3). Catalysed by phosphoribosylformylglycinamidine synthase: purL (MXAN_2349).
2-(Formamido)-N1-(5'-phosphoribosyl)acetamidine <=> Aminoimidazole ribotide. ATP + 2-(Formamido)-N1-(5'-phosphoribosyl)acetamidine <=> ADP + Orthophosphate + Aminoimidazole ribotide (R04208, EC 6.3.3.1). Catalysed by phosphoribosylformylglycinamidine cyclo-ligase: purM (MXAN_2701).
Aminoimidazole ribotide <=> 5-Carboxyamino-1-(5-phospho-D-ribosyl)imidazole. ATP + Aminoimidazole ribotide + HCO3- <=> ADP + Orthophosphate + 5-Carboxyamino-1-(5-phospho-D-ribosyl)imidazole (R07404, EC 6.3.4.18). Catalysed by 5-(carboxyamino)imidazole ribonucleotide synthase: purK (MXAN_2534).
5-Carboxyamino-1-(5-phospho-D-ribosyl)imidazole <=> 1-(5-Phospho-D-ribosyl)-5-amino-4-imidazolecarboxylate (R07405, EC 5.4.99.18). Catalysed by 5-(carboxyamino)imidazole ribonucleotide mutase: purE (MXAN_2535).
1-(5-Phospho-D-ribosyl)-5-amino-4-imidazolecarboxylate <=> 1-(5'-Phosphoribosyl)-5-amino-4-(N-succinocarboxamide)-imidazole. ATP + 1-(5-Phospho-D-ribosyl)-5-amino-4-imidazolecarboxylate + L-Aspartate <=> ADP + Orthophosphate + 1-(5'-Phosphoribosyl)-5-amino-4-(N-succinocarboxamide)-imidazole (R04591, EC 6.3.2.6). Catalysed by phosphoribosylaminoimidazole-succinocarboxamide synthase: MXAN_2080.
1-(5'-Phosphoribosyl)-5-amino-4-(N-succinocarboxamide)-imidazole <=> 1-(5'-Phosphoribosyl)-5-amino-4-imidazolecarboxamide. 1-(5'-Phosphoribosyl)-5-amino-4-(N-succinocarboxamide)-imidazole <=> Fumarate + 1-(5'-Phosphoribosyl)-5-amino-4-imidazolecarboxamide (R04559, EC 4.3.2.2). Catalysed by adenylosuccinate lyase: purB (MXAN_2079).
1-(5'-Phosphoribosyl)-5-amino-4-imidazolecarboxamide <=> 1-(5'-Phosphoribosyl)-5-formamido-4-imidazolecarboxamide. 10-Formyltetrahydrofolate + 1-(5'-Phosphoribosyl)-5-amino-4-imidazolecarboxamide <=> Tetrahydrofolate + 1-(5'-Phosphoribosyl)-5-formamido-4-imidazolecarboxamide (R04560, EC 2.1.2.3). Catalysed by phosphoribosylaminoimidazolecarboxamide formyltransferase / IMP cyclohydrolase: purH.
(2S,3S)-3-Hydroxy-2-methylbutanoyl-CoA <=> 2-Methylacetoacetyl-CoA. (2S,3S)-3-Hydroxy-2-methylbutanoyl-CoA + NAD+ <=> 2-Methylacetoacetyl-CoA + NADH + H+ (R04203, EC 1.1.1.35). Catalysed by 3-hydroxyacyl-CoA dehydrogenase / enoyl-CoA hydratase / 3-hydroxybutyryl-CoA epimerase: fadJ.
(2S,3S)-3-Hydroxy-2-methylbutanoyl-CoA <=> 2-Methylbut-2-enoyl-CoA. (2S,3S)-3-Hydroxy-2-methylbutanoyl-CoA <=> 2-Methylbut-2-enoyl-CoA + H2O (R04204, EC 4.2.1.17). Catalysed by 3-hydroxyacyl-CoA dehydrogenase / enoyl-CoA hydratase / 3-hydroxybutyryl-CoA epimerase: fadJ.
2-Octaprenyl-6-methoxy-1,4-benzoquinone <=> 2-Octaprenyl-3-methyl-6-methoxy-1,4-benzoquinone. 2-Octaprenyl-6-methoxy-1,4-benzoquinone + S-Adenosyl-L-methionine <=> 2-Octaprenyl-3-methyl-6-methoxy-1,4-benzoquinone + S-Adenosyl-L-homocysteine (R04990). Catalysed by demethylmenaquinone methyltransferase / 2-methoxy-6-polyprenyl-1,4-benzoquinol methylase: ubiE.
dTDP-6-deoxy-beta-L-talose <=> dTDP-L-rhamnose (R10279, EC 5.1.3.25). Catalysed by dTDP-L-rhamnose 4-epimerase: MXAN_1638.
Links Very-long-chain acyl-[acyl-carrier protein] and Very-long-chain trans-2-enoyl-[acyl-carrier protein]. Very-long-chain acyl-[acyl-carrier protein] + NAD+ <=> Very-long-chain trans-2-enoyl-[acyl-carrier protein] + NADH + H+ (R13265, EC 1.3.1.118). Catalysed by meromycolic acid enoyl-[acyl-carrier protein] reductase: MXAN_6034.
UDP-glucose <=> D-Glucose 1-phosphate. UTP + D-Glucose 1-phosphate <=> Diphosphate + UDP-glucose (R00289, EC 2.7.7.9). Catalysed by UTP--glucose-1-phosphate uridylyltransferase: galU (MXAN_1425).
D-Fructose <=> D-Fructose 6-phosphate. ATP + D-Fructose <=> ADP + D-Fructose 6-phosphate (R00760, EC 2.7.1.4). Catalysed by fructokinase: cscK (MXAN_3087).
UDP-glucose <=> alpha,alpha'-Trehalose 6-phosphate. UDP-glucose + alpha-D-Glucose 6-phosphate <=> UDP + alpha,alpha'-Trehalose 6-phosphate (R02737, EC 2.4.1.15). Catalysed by trehalose 6-phosphate synthase/phosphatase: otsAB (MXAN_1192).
alpha,alpha'-Trehalose 6-phosphate <=> alpha,alpha-Trehalose. alpha,alpha'-Trehalose 6-phosphate + H2O <=> alpha,alpha-Trehalose + Orthophosphate (R02778, EC 3.1.3.12). Catalysed by trehalose 6-phosphate synthase/phosphatase: otsAB.
(S)-3-Methyl-2-oxopentanoic acid + Enzyme N6-(lipoyl)lysine <=> [Dihydrolipoyllysine-residue (2-methylpropanoyl)transferase] S-(2-methylbutanoyl)dihydrolipoyllysine + CO2 (R04225, EC 1.2.4.4). Catalysed by 2-oxoisovalerate dehydrogenase E1 component subunit alpha: MXAN_4564; 2-oxoisovalerate dehydrogenase E1 component subunit beta: MXAN_4565.
Prephytoene diphosphate <=> all-trans-Phytoene + Diphosphate (R07270, EC 2.5.1.32). Catalysed by 15-cis-phytoene synthase: crtB.
Enzyme N6-(dihydrolipoyl)lysine + NAD+ <=> Enzyme N6-(lipoyl)lysine + NADH + H+ (R07618, EC 1.8.1.4). Catalysed by dihydrolipoyl dehydrogenase: lpdA.
Long-chain acyl-[acyl-carrier protein] + NAD+ <=> Long-chain trans-2-enoyl-[acyl-carrier protein] + NADH + H+ (R13261, EC 1.3.1.118). Catalysed by meromycolic acid enoyl-[acyl-carrier protein] reductase: MXAN_6034.

## Other genes on the map
plsX (MXAN_2543): fatty acid/phospholipid synthesis protein PlsX [K03621; EC 2.3.1.274]
plsX (MXAN_4772): fatty acid/phospholipid synthesis protein PlsX [K03621; EC 2.3.1.274]
argC (MXAN_5110): N-acetyl-gamma-glutamyl-phosphate reductase [K05829; EC 1.2.1.103, 1.2.1.106]
MXAN_7127: FG-GAP repeat protein [K21162]
MXAN_0421: ornithine cyclodeaminase [K28013; EC 4.3.1.12]

This pathway is Biosynthesis of secondary metabolites - Myxococcus xanthus.
KEGG pathway mxa01110

## Modules complete in this genome
Cysteine biosynthesis, serine => cysteine (M00021)
Tryptophan biosynthesis, chorismate => tryptophan (M00023)
C10-C20 isoprenoid biosynthesis, bacteria (M00364)
C10-C20 isoprenoid biosynthesis, archaea (M00365)
Histidine biosynthesis, PRPP => histidine (M00026)
Glyoxylate cycle (M00012)
Pantothenate biosynthesis, valine/L-aspartate => pantothenate (M00119)
Threonine biosynthesis, aspartate => homoserine => threonine (M00018)
Heme biosynthesis, plants and bacteria, glutamate => heme (M00121)
Lycopene biosynthesis, geranylgeranyl-PP => lycopene (M00097)
Trehalose biosynthesis, D-glucose-1P => trehalose (M00565)
dTDP-L-Rha biosynthesis, Glc-1P => dTDP-L-Rha (M00793)

## Related pathways
Glycolysis / Gluconeogenesis; Citrate cycle (TCA cycle); Pentose phosphate pathway; Ascorbate and aldarate metabolism; Ubiquinone and other terpenoid-quinone biosynthesis; Arginine biosynthesis; Purine metabolism; Alanine, aspartate and glutamate metabolism; Glycine, serine and threonine metabolism; Monobactam biosynthesis; Cysteine and methionine metabolism; Valine, leucine and isoleucine degradation; Valine, leucine and isoleucine biosynthesis; Lysine biosynthesis; Prodigiosin biosynthesis; Histidine metabolism; Tryptophan metabolism; Phenylalanine, tyrosine and tryptophan biosynthesis; Novobiocin biosynthesis; Cyanoamino acid metabolism; Starch and sucrose metabolism; Streptomycin biosynthesis; Polyketide sugar unit biosynthesis; Acarbose and validamycin biosynthesis; Glycerophospholipid metabolism; alpha-Linolenic acid metabolism; Glyoxylate and dicarboxylate metabolism; Butanoate metabolism; Riboflavin metabolism; Pantothenate and CoA biosynthesis; Porphyrin metabolism; Terpenoid backbone biosynthesis; Carotenoid biosynthesis; Sesquiterpenoid and triterpenoid biosynthesis; Biosynthesis of various plant secondary metabolites; Type I polyketide structures; Biosynthesis of siderophore group nonribosomal peptides
